One subsystem of iANid1221 (ZenglerLab/AspergillusGEM), a genome-scale metabolic model of an organism or community that the file does not name: 44 reactions and 114 genes.

- Acetate + ATP + Coenzyme A => Acetyl-CoA + AMP + Diphosphate in the _x. Acetyl CoA synthetase (EC 6.2.1.1), encoded by ANIA_03681 or ANIA_11643 or ANIA_03372 or ANIA_02915 or ANIA_02632 or ANIA_08925 or ANIA_04519.
- Acetyl-CoA + H2O + Oxaloacetate => Citrate + Coenzyme A + H+ in the _x. Citrate synthase (EC 2.3.3.1, 2.3.3.16, 2.3.3.3), encoded by ANIA_045233 or ANIA_06768 or ANIA_01970 or ANIA_00948.
- Citrate <=> Isocitrate in the _x. Aconitate hydratase, glyoxysome (EC 4.2.1.3), encoded by ANIA_09355 or ANIA_05546 or ANIA_02892 or ANIA_07876.
- Isocitrate + Nicotinamide adenine dinucleotide phosphate => 2-Oxoglutarate + CO2 + Nicotinamide adenine dinucleotide phosphate - reduced in the _x. Isocitrate dehydrogenase  NADP (EC 1.1.1.42), encoded by ANIA_08086.
- Acetaldehyde + H+ + Nicotinamide adenine dinucleotide - reduced => Ethanol + Nicotinamide adenine dinucleotide in the _m. Alcohol dehydrogenase  reverse rxn  acetaldehyde   ethanol   mitochondrial (EC 1.1.1.1, 1.1.1.71), encoded by ANIA_10439 or ANIA_03841 or ANIA_03873 or ANIA_04773 or ANIA_105708 or ANIA_045441 or ANIA_045343 or ANIA_040111 or ANIA_044581 or ANIA_10903 or ANIA_07356 or ANIA_06027 or ANIA_06496 or ANIA_02944 or ANIA_11366 or ANIA_11139 or ANIA_02091 or ANIA_02095 or ANIA_09349 or ANIA_10126 or ANIA_00660 or ANIA_00329 or ANIA_00109.
- Acetaldehyde + H2O + Nicotinamide adenine dinucleotide => Acetate + 2 H+ + Nicotinamide adenine dinucleotide - reduced in the _m. Aldehyde dehydrogenase  acetylaldehyde  NAD   mitochondrial (EC 1.2.1.3, 1.2.1.5), encoded by ANIA_04799 or ANIA_039732 or ANIA_11136 or ANIA_08783 or ANIA_11082 or ANIA_05934 or ANIA_02785 or ANIA_01956 or ANIA_06677 or ANIA_00243 or ANIA_02621 or ANIA_00404.
- Acetate + ATP + Coenzyme A => Acetyl-CoA + AMP + Diphosphate in the _m. Acetyl CoA synthetase (EC 6.2.1.1), encoded by ANIA_03681 or ANIA_11643 or ANIA_03372 or ANIA_02915 or ANIA_02632 or ANIA_08925 or ANIA_04519.
- Acetyl-CoA + H2O => Acetate + Coenzyme A + H+ in the _m. Acetyl CoA hydrolase  mitochondrial  irreversible (EC 3.1.2.1), encoded by ANIA_12082.
- Acetyl-CoA + H2O + Oxaloacetate => Citrate + Coenzyme A + H+ in the _m. Citrate synthase (EC 2.3.3.1, 2.3.3.16, 2.3.3.3), encoded by ANIA_045233 or ANIA_06768 or ANIA_01970 or ANIA_00948.
- Citrate <=> Isocitrate in the _m. Aconitate hydratase (EC 4.2.1.3), encoded by ANIA_09355 or ANIA_05546 or ANIA_02892 or ANIA_07876.
- Isocitrate + Nicotinamide adenine dinucleotide => 2-Oxoglutarate + CO2 + Nicotinamide adenine dinucleotide - reduced in the _m. Isocitrate dehydrogenase  NAD (EC 1.1.1.286, 1.1.1.41), encoded by ANIA_06716.
- 2-Oxoglutarate + H+ + Lipoamide <=> CO2 + S Succinyldihydrolipoamide in the _m. Oxoglutarate dehydrogenase  lipoamide (EC 1.2.4.2), encoded by ANIA_044175 or ANIA_07983 or ANIA_02676.
- Coenzyme A + S Succinyldihydrolipoamide => Succinyl-CoA + Dihydrolipoamide in the _m. Oxoglutarate dehydrogenase  dihydrolipoamide S succinyltransferase (EC 2.3.1.61), encoded by ANIA_044175 or ANIA_07983 or ANIA_02676.
- Coenzyme A + H+ + S Succinyldihydrolipoamide <=> Succinyl-CoA + Dihydrolipoamide in the _m. 2-oxoglutarate dehydrogenase E2 component (EC 2.3.1.61), encoded by ANIA_07983 or ANIA_05953.
- ATP + Coenzyme A + Succinate <=> ADP + Phosphate + Succinyl-CoA in the _m. Succinate  CoA ligase  ADP forming (EC 6.2.1.5), encoded by ANIA_08008.
- Coenzyme A + GTP + Succinate <=> GDP + Phosphate + Succinyl-CoA in the _m. succinyl-CoA ligase (GDP-forming), encoded by ANIA_06714 and ANIA_07029.
- Acetyl-CoA + 2-Oxoglutarate + H2O => Coenzyme A + H+ + 2 Hydroxybutane 1 2 4 tricarboxylate in the _m. Homocitrate synthase, no gene assigned.
- Isocitrate + Nicotinamide adenine dinucleotide phosphate => 2-Oxoglutarate + CO2 + Nicotinamide adenine dinucleotide phosphate - reduced in the _m. Isocitrate dehydrogenase  NADP (EC 1.1.1.42), encoded by ANIA_02965 or (ANIA_03958 and ANIA_08951).
- Acetyl-CoA + 2 H+ + 2 Nicotinamide adenine dinucleotide - reduced => Coenzyme A + Ethanol + 2 Nicotinamide adenine dinucleotide in the _m. acetaldehyde-CoA dehydrogenase, mitochondrial, encoded by ANIA_02393 or ANIA_01404.
- Acetaldehyde + H2O + Nicotinamide adenine dinucleotide phosphate => Acetate + 2 H+ + Nicotinamide adenine dinucleotide phosphate - reduced in the _m. Aldehyde dehydrogenase  acetylaldehyde  NADP   mitochondrial (EC 1.2.1.-, 1.2.1.4, 1.2.1.5), encoded by ANIA_04799 or ANIA_039732 or ANIA_11136 or ANIA_08783 or ANIA_11082 or ANIA_05934 or ANIA_02785 or ANIA_01956 or ANIA_06677 or ANIA_00243 or ANIA_02621 or ANIA_00404.
- D-Lactate + 2 Ferricytochrome c C42H52FeN8O6S2 => Pyruvate + 2 Ferrocytochrome c C42H53FeN8O6S2 in the _m. D lactate dehydrogenase  mitochondrial, encoded by (ANIA_03288 or ANIA_00916 or ANIA_07977) and ANIA_045185.
- Formaldehyde + Reduced glutathione + Nicotinamide adenine dinucleotide <=> S-Formylglutathione + H+ + Nicotinamide adenine dinucleotide - reduced in the _c. Formaldehyde dehydrogenase (EC 1.1.1.284, 1.2.1.1), encoded by ANIA_09347.
- Acetyl-CoA + 2-Oxoglutarate + H2O => Coenzyme A + H+ + 2 Hydroxybutane 1 2 4 tricarboxylate in the _n. Homocitrate synthase, encoded by ANIA_07264.
- ATP + Coenzyme A + Itaconate <=> ADP + Phosphate + Itaconyl CoA in the _m. Itaconate  CoA ligase  ADP forming   mitochondrial (EC 6.2.1.5), encoded by ANIA_08894.
- L-Lactate [_c] + 2 Ferricytochrome c C42H52FeN8O6S2 [_m] => Pyruvate [_c] + 2 Ferrocytochrome c C42H53FeN8O6S2 [_m]. L Lactate dehydrogenase  cytosolicmitochondrial, encoded by (ANIA_07588 or ANIA_05539 or ANIA_09138 or ANIA_03014) and ANIA_09141.
- H+ + Pyruvate => Acetaldehyde + CO2 in the _c. Pyruvate decarboxylase (EC 4.1.1.1), encoded by ANIA_08611 or ANIA_11252 or ANIA_00177 or ANIA_01473 or ANIA_00178.
- Acetaldehyde + H+ + Nicotinamide adenine dinucleotide - reduced => Ethanol + Nicotinamide adenine dinucleotide in the _c. Alcohol dehydrogenase  reverse rxn  acetaldehyde   ethanol (EC 1.1.1.1, 1.1.1.71), encoded by ANIA_10439 or ANIA_03841 or ANIA_03873 or ANIA_04773 or ANIA_105708 or ANIA_045441 or ANIA_045343 or ANIA_040111 or ANIA_044581 or ANIA_10903 or ANIA_07356 or ANIA_06027 or ANIA_06496 or ANIA_02944 or ANIA_11366 or ANIA_11139 or ANIA_02091 or ANIA_02095 or ANIA_09349 or ANIA_10126 or ANIA_00660 or ANIA_00329 or ANIA_00109.
- Acetaldehyde + H2O + Nicotinamide adenine dinucleotide phosphate => Acetate + 2 H+ + Nicotinamide adenine dinucleotide phosphate - reduced in the _c. Aldehyde dehydrogenase (acetaldehyde, NADP) (EC 1.2.1.-, 1.2.1.4, 1.2.1.5), encoded by ANIA_04799 or ANIA_039732 or ANIA_11136 or ANIA_08783 or ANIA_11082 or ANIA_05934 or ANIA_02785 or ANIA_01956 or ANIA_06677 or ANIA_00243 or ANIA_02621 or ANIA_00404.
- Acetate + ATP + Coenzyme A => Acetyl-CoA + AMP + Diphosphate in the _c. Acetyl-CoA synthetase (EC 6.2.1.1), encoded by ANIA_03681 or ANIA_11643 or ANIA_03372 or ANIA_02915 or ANIA_02632 or ANIA_08925 or ANIA_04519.
- Acetyl-CoA + 2 H+ + 2 Nicotinamide adenine dinucleotide - reduced => Coenzyme A + Ethanol + 2 Nicotinamide adenine dinucleotide in the _c. acetaldehyde-CoA dehydrogenase, encoded by ANIA_02393 or ANIA_01404.
- Acetyl-CoA + H2O + Oxaloacetate => Citrate + Coenzyme A + H+ in the _c. citrate synthase (EC 2.3.3.1, 2.3.3.16, 2.3.3.3), encoded by ANIA_045233 or ANIA_06768 or ANIA_01970 or ANIA_00948.
- Citrate <=> Isocitrate in the _c. Aconitase (EC 4.2.1.3), encoded by ANIA_09355 or ANIA_05546 or ANIA_02892 or ANIA_07876.
- Isocitrate + Nicotinamide adenine dinucleotide phosphate => 2-Oxoglutarate + CO2 + Nicotinamide adenine dinucleotide phosphate - reduced in the _c. Isocitrate dehydrogenase (NADP) (EC 1.1.1.42), encoded by ANIA_08086.
- Acetaldehyde + H+ + Pyruvate => CO2 + R Acetoin in the _c. Pyruvate decarboxylase  acetoin forming, encoded by ANIA_10749 or ANIA_06853.
- Acetaldehyde + H+ + Nicotinamide adenine dinucleotide phosphate - reduced => Ethanol + Nicotinamide adenine dinucleotide phosphate in the _c. alcohol dehydrogenase (ethanol, NADP), encoded by ANIA_05039 or ANIA_045579 or ANIA_045190 or ANIA_04393 or ANIA_08654 or ANIA_08143 or ANIA_05491 or ANIA_03257 or ANIA_03042 or ANIA_02685 or ANIA_01445 or ANIA_01523 or ANIA_02393 or ANIA_01404 or ANIA_10784 or ANIA_01209 or ANIA_05039 or ANIA_045579 or ANIA_045190 or ANIA_04393 or ANIA_08654 or ANIA_05491 or ANIA_05375 or ANIA_03257 or ANIA_03042 or ANIA_02685 or ANIA_01445 or ANIA_01523 or ANIA_02393 or ANIA_01404 or ANIA_10784 or ANIA_01209 or ANIA_05039 or ANIA_045579 or ANIA_045190 or ANIA_04393 or ANIA_08654 or ANIA_07341 or ANIA_07529 or ANIA_08143 or ANIA_05491 or ANIA_05375 or ANIA_03257 or ANIA_03042 or ANIA_02685 or ANIA_01445 or ANIA_01523 or ANIA_02393 or ANIA_01404 or ANIA_10784 or ANIA_01209.
- Acetaldehyde + H2O + Nicotinamide adenine dinucleotide => Acetate + 2 H+ + Nicotinamide adenine dinucleotide - reduced in the _c. aldehyde dehydrogenase (acetaldehyde, NAD), encoded by ANIA_04930 or ANIA_04799 or ANIA_039732 or ANIA_11136 or ANIA_08783 or ANIA_08646 or ANIA_11082 or ANIA_05934 or ANIA_11479 or ANIA_05363 or ANIA_05860 or ANIA_02785 or ANIA_06677 or ANIA_10058 or ANIA_00243.
- Succinate + Ubiquinone 6 <=> Fumarate + Ubiquinol 6 in the _m. Succinate dehydrogenase  ubiquinone 6   mitochondrial (EC 1.3.5.1), encoded by ANIA_045218 and ANIA_06809.
- D-Lactate + 2 Ferricytochrome c C42H52FeN8O6S2 => 2 H+ + Pyruvate + 2 Ferrocytochrome c C42H53FeN8O6S2 in the _m. D-lactate dehydrogenase (cytochrome), encoded by ANIA_05087.
- 2 H+ + 2 Reduced ferredoxin <=> 2 Oxidized ferredoxin + H2 in the _c. (FeFe)-hydrogenase, cytoplasm (EC 1.12.7.2, 1.12.99.-), encoded by ANIA_05950.
- 2 H+ + 2 Reduced ferredoxin <=> 2 Oxidized ferredoxin + H2 in the _m. (FeFe)-hydrogenase, mitochondria (EC 1.12.7.2, 1.12.99.-), encoded by ANIA_05950.
- Reduced glutathione + Nicotinamide adenine dinucleotide + (R)-Lactaldehyde => H+ + (R)-S-Lactoylglutathione + Nicotinamide adenine dinucleotide - reduced in the _c. (R)-Lactaldehyde:NAD+ oxidoreductase (glutathione-formylating), encoded by ANIA_04125.
- Nicotinamide adenine dinucleotide + (R)-Lactaldehyde <=> H+ + Methylglyoxal + Nicotinamide adenine dinucleotide - reduced in the _c. (R)-Lactaldehyde:NAD+ oxidoreductase, encoded by ANIA_04897.
- L-Lactate + 2 Ferricytochrome c C42H52FeN8O6S2 => 2 H+ + Pyruvate + 2 Ferrocytochrome c C42H53FeN8O6S2 in the _m. L-lactate dehydrogenase (cytochrome), encoded by ANIA_05609 and ANIA_05087.
- 2 Ferricytochrome c + L-Lactate => 2 H+ + Pyruvate + 2 Ferrocytochrome c in the _x. L-Lactate dehydrogenase (ferricytochrome), encoded by ANIA_05609 and ANIA_05087.

Subsystem: Pyruvate Metabolism